2-Oxocarboxylic acid metabolism - Vreelandella aquamarina Althf1
KEGG pathway haxi01210
Organism: Vreelandella aquamarina Althf1 (Prokaryotes > Bacteria > other Gammaproteobacteria > Vreelandella)
The steps and any description are KEGG's general ones. This genome's genes are matched to them by orthology.
Class: Pathway map

2-Oxocarboxylic acids, also called 2-oxo acids and alpha-keto acids, are the most elementary set of metabolites that includes pyruvate (2-oxopropanoate), 2-oxobutanoate, oxaloacetate (2-oxosuccinate) and 2-oxoglutarate. This diagram illustrates the architecture of chain extension and modification reaction modules for 2-oxocarboxylic acids. The chain extension module RM001 is a tricarboxylic pathway where acetyl-CoA derived carbon is used to extend the chain length by one. The chain modification modules RM002 (including RM032) and RM033, together with a reductive amination step (RC00006 or RC00036), generate basic and branched-chain amino acids, respectively. The modification module RM030 is used in the biosynthesis of glucosinolates, a class of plant secondary metabolites, for conversion to oxime followed by addition of thio-glucose moiety. Furthermore, the chain extension from 2-oxoadipate to 2-oxosuberate is followed by coenzyme B biosynthesis in methonogenic archaea.

Valine/isoleucine biosynthesis, pyruvate => valine / 2-oxobutanoate => isoleucine (module M00019, complete in this genome)
1) Pyruvate => (S)-2-Acetolactate. (S)-2-Acetolactate + CO2 <=> 2 Pyruvate (R00226, EC 2.2.1.6). Catalysed by acetolactate synthase I/II/III large subunit: HAALTHF_16870n, HAALTHF_17900n, HAALTHF_17910n; acetolactate synthase I/III small subunit: ilvH (HAALTHF_17920n).
2) (S)-2-Acetolactate <=> 3-Hydroxy-3-methyl-2-oxobutanoic acid (R05071, EC 1.1.1.86). Catalysed by ketol-acid reductoisomerase: HAALTHF_17950n.
3) 3-Hydroxy-3-methyl-2-oxobutanoic acid => (R)-2,3-Dihydroxy-3-methylbutanoate. (R)-2,3-Dihydroxy-3-methylbutanoate + NADP+ <=> 3-Hydroxy-3-methyl-2-oxobutanoic acid + NADPH + H+ (R04440, EC 1.1.1.86). Catalysed by ketol-acid reductoisomerase: HAALTHF_17950n.
  Alternative to steps 2-3: (S)-2-Acetolactate => (R)-2,3-Dihydroxy-3-methylbutanoate. (R)-2,3-Dihydroxy-3-methylbutanoate + NADP+ <=> (S)-2-Acetolactate + NADPH + H+ (R04439, EC 1.1.1.86). Catalysed by ketol-acid reductoisomerase: HAALTHF_17950n.
4) (R)-2,3-Dihydroxy-3-methylbutanoate => 3-Methyl-2-oxobutanoic acid. (R)-2,3-Dihydroxy-3-methylbutanoate <=> 3-Methyl-2-oxobutanoic acid + H2O (R04441, EC 4.2.1.9). Catalysed by dihydroxy-acid dehydratase: HAALTHF_26470n, HAALTHF_28700n.
5) 3-Methyl-2-oxobutanoic acid <=> L-Valine. L-Valine + 2-Oxoglutarate <=> 3-Methyl-2-oxobutanoic acid + L-Glutamate (R01214, EC 2.6.1.42). Catalysed by branched-chain amino acid aminotransferase: HAALTHF_00900n.
6) New starting compound: 2-Oxobutanoate => (S)-2-Aceto-2-hydroxybutanoate. Pyruvate + 2-Oxobutanoate <=> (S)-2-Aceto-2-hydroxybutanoate + CO2 (R08648, EC 2.2.1.6). Catalysed by acetolactate synthase I/II/III large subunit: HAALTHF_16870n, HAALTHF_17900n, HAALTHF_17910n; acetolactate synthase I/III small subunit: ilvH.
7) (S)-2-Aceto-2-hydroxybutanoate <=> (R)-3-Hydroxy-3-methyl-2-oxopentanoate (R05069, EC 1.1.1.86). Catalysed by ketol-acid reductoisomerase: HAALTHF_17950n.
8) (R)-3-Hydroxy-3-methyl-2-oxopentanoate => (R)-2,3-Dihydroxy-3-methylpentanoate. (R)-2,3-Dihydroxy-3-methylpentanoate + NADP+ <=> (R)-3-Hydroxy-3-methyl-2-oxopentanoate + NADPH + H+ (R05068, EC 1.1.1.86). Catalysed by ketol-acid reductoisomerase: HAALTHF_17950n.
9) (R)-2,3-Dihydroxy-3-methylpentanoate => (S)-3-Methyl-2-oxopentanoic acid. (R)-2,3-Dihydroxy-3-methylpentanoate <=> (S)-3-Methyl-2-oxopentanoic acid + H2O (R05070, EC 4.2.1.9). Catalysed by dihydroxy-acid dehydratase: HAALTHF_26470n, HAALTHF_28700n.
10) (S)-3-Methyl-2-oxopentanoic acid <=> L-Isoleucine. L-Isoleucine + 2-Oxoglutarate <=> (S)-3-Methyl-2-oxopentanoic acid + L-Glutamate (R02199, EC 2.6.1.42). Catalysed by branched-chain amino acid aminotransferase: HAALTHF_00900n.

Citrate cycle, first carbon oxidation, oxaloacetate => 2-oxoglutarate (module M00010, complete in this genome)
1) Oxaloacetate + Acetyl-CoA => Citrate. Citrate + CoA <=> Acetyl-CoA + H2O + Oxaloacetate (R00351, EC 2.3.3.1, 2.3.3.5). Catalysed by citrate synthase: HAALTHF_48060n; 2-methylcitrate synthase: HAALTHF_45290n.
2) Citrate => Isocitrate. Citrate <=> cis-Aconitate + H2O (R01325, EC 4.2.1.3). Catalysed by aconitate hydratase: HAALTHF_17700n, HAALTHF_17710n; aconitate hydratase 2 / 2-methylisocitrate dehydratase: HAALTHF_35330n. Then: Isocitrate <=> cis-Aconitate + H2O (R01900, EC 4.2.1.3). Catalysed by aconitate hydratase: HAALTHF_17700n, HAALTHF_17710n; aconitate hydratase 2 / 2-methylisocitrate dehydratase: HAALTHF_35330n. Alternatively: Citrate <=> Isocitrate (R01324, EC 4.2.1.3). Catalysed by aconitate hydratase: HAALTHF_17700n, HAALTHF_17710n; aconitate hydratase 2 / 2-methylisocitrate dehydratase: HAALTHF_35330n.
3) Isocitrate => 2-Oxoglutarate. Isocitrate + NADP+ <=> Oxalosuccinate + NADPH + H+ (R01899, EC 1.1.1.42). Catalysed by isocitrate dehydrogenase: icd_2 (HAALTHF_47410n). Then: Oxalosuccinate <=> 2-Oxoglutarate + CO2 (R00268, EC 1.1.1.42). Catalysed by isocitrate dehydrogenase: icd_2. Alternatively: Isocitrate + NADP+ <=> 2-Oxoglutarate + CO2 + NADPH + H+ (R00267, EC 1.1.1.42). Catalysed by isocitrate dehydrogenase: icd_2. Alternatively: Isocitrate + NAD+ <=> 2-Oxoglutarate + CO2 + NADH + H+ (R00709, EC 1.1.1.41). Catalysed by isocitrate dehydrogenase (NAD+): icd_1 (HAALTHF_21970n).

Ornithine biosynthesis, glutamate => ornithine (module M00028, complete in this genome)
1) L-Glutamate => N-Acetyl-L-glutamate. Acetyl-CoA + L-Glutamate <=> CoA + N-Acetyl-L-glutamate (R00259, EC 2.3.1.1). Catalysed by glutamate N-acetyltransferase / amino-acid N-acetyltransferase: HAALTHF_32630n; amino-acid N-acetyltransferase: HAALTHF_52250n.
2) N-Acetyl-L-glutamate => N-Acetyl-L-glutamate 5-phosphate. ATP + N-Acetyl-L-glutamate <=> ADP + N-Acetyl-L-glutamate 5-phosphate (R02649, EC 2.7.2.8). Catalysed by acetylglutamate kinase: HAALTHF_01800n, HAALTHF_01810n, HAALTHF_52260n.
3) N-Acetyl-L-glutamate 5-phosphate => N-Acetyl-L-glutamate 5-semialdehyde. N-Acetyl-L-glutamate 5-semialdehyde + Orthophosphate + NADP+ <=> N-Acetyl-L-glutamate 5-phosphate + NADPH + H+ (R03443, EC 1.2.1.38). Catalysed by N-acetyl-gamma-glutamyl-phosphate reductase: argC (HAALTHF_09560n).
4) N-Acetyl-L-glutamate 5-semialdehyde => N-Acetylornithine. N-Acetylornithine + 2-Oxoglutarate <=> N-Acetyl-L-glutamate 5-semialdehyde + L-Glutamate (R02283, EC 2.6.1.11). Catalysed by acetylornithine/N-succinyldiaminopimelate aminotransferase: argD (HAALTHF_24880n), HAALTHF_54370n.
5) N-Acetylornithine => L-Ornithine. N-Acetylornithine + H2O <=> Acetate + L-Ornithine (R00669, EC 3.5.1.16). Catalysed by acetylornithine deacetylase: HAALTHF_05570n, HAALTHF_05580n. Alternatively: N-Acetylornithine + L-Glutamate <=> L-Ornithine + N-Acetyl-L-glutamate (R02282, EC 2.3.1.35). Catalysed by glutamate N-acetyltransferase / amino-acid N-acetyltransferase: HAALTHF_32630n.

Leucine biosynthesis, 2-oxoisovalerate => 2-oxoisocaproate (module M00432, complete in this genome)
1) 3-Methyl-2-oxobutanoic acid + Acetyl-CoA => alpha-Isopropylmalate. alpha-Isopropylmalate + CoA <=> Acetyl-CoA + 3-Methyl-2-oxobutanoic acid + H2O (R01213, EC 2.3.3.13). Catalysed by 2-isopropylmalate synthase: HAALTHF_22090n, HAALTHF_30580n, HAALTHF_30590n.
2) alpha-Isopropylmalate => (2R,3S)-3-Isopropylmalate. alpha-Isopropylmalate <=> 2-Isopropylmaleate + H2O (R03968, EC 4.2.1.33). Catalysed by 3-isopropylmalate/(R)-2-methylmalate dehydratase large subunit: HAALTHF_34310n, HAALTHF_34320n; 3-isopropylmalate/(R)-2-methylmalate dehydratase small subunit: HAALTHF_34330n, HAALTHF_34340n. Then: (2R,3S)-3-Isopropylmalate <=> 2-Isopropylmaleate + H2O (R04001, EC 4.2.1.33). Catalysed by 3-isopropylmalate/(R)-2-methylmalate dehydratase large subunit: HAALTHF_34310n, HAALTHF_34320n; 3-isopropylmalate/(R)-2-methylmalate dehydratase small subunit: HAALTHF_34330n, HAALTHF_34340n.
3) (2R,3S)-3-Isopropylmalate => 4-Methyl-2-oxopentanoate. (2R,3S)-3-Isopropylmalate + NAD+ <=> (2S)-2-Isopropyl-3-oxosuccinate + NADH + H+ (R04426, EC 1.1.1.85). Catalysed by 3-isopropylmalate dehydrogenase: HAALTHF_34360n, HAALTHF_34370n, HAALTHF_41990n. Then: 4-Methyl-2-oxopentanoate + CO2 <=> (2S)-2-Isopropyl-3-oxosuccinate (R01652). Non-enzymatic.

Ectoine biosynthesis, aspartate => ectoine (module M00033, partly present)
1) L-Aspartate => 4-Phospho-L-aspartate. ATP + L-Aspartate <=> ADP + 4-Phospho-L-aspartate (R00480, EC 2.7.2.4). Catalysed by aspartate kinase: HAALTHF_52840n, HAALTHF_52850n.
2) 4-Phospho-L-aspartate => L-Aspartate 4-semialdehyde. L-Aspartate 4-semialdehyde + Orthophosphate + NADP+ <=> 4-Phospho-L-aspartate + NADPH + H+ (R02291, EC 1.2.1.11). Catalysed by aspartate-semialdehyde dehydrogenase: HAALTHF_34400n.
3) L-Aspartate 4-semialdehyde => L-2,4-Diaminobutanoate. L-Glutamate + L-Aspartate 4-semialdehyde <=> 2-Oxoglutarate + L-2,4-Diaminobutanoate (R06977, EC 2.6.1.76). Catalysed by diaminobutyrate-2-oxoglutarate transaminase: HAALTHF_37840n.
4) L-2,4-Diaminobutanoate => N(gamma)-Acetyldiaminobutyrate. Reaction R06978. No gene is listed for this step.
5) N(gamma)-Acetyldiaminobutyrate => Ectoine. N(gamma)-Acetyldiaminobutyrate <=> H2O + Ectoine (R06979, EC 4.2.1.108). Catalysed by L-ectoine synthase: HAALTHF_37810n.

Isoleucine biosynthesis, pyruvate => 2-oxobutanoate (module M00535, partly present)
1) Pyruvate => (R)-2-Methylmalate. Reaction R07399. No gene is listed for this step.
2) (R)-2-Methylmalate => 2-Methylmaleate. (R)-2-Methylmalate <=> 2-Methylmaleate + H2O (R03896, EC 4.2.1.35). Catalysed by 3-isopropylmalate/(R)-2-methylmalate dehydratase large subunit: HAALTHF_34310n, HAALTHF_34320n; 3-isopropylmalate/(R)-2-methylmalate dehydratase small subunit: HAALTHF_34330n, HAALTHF_34340n.
3) 2-Methylmaleate => D-erythro-3-Methylmalate. 2-Methylmaleate + H2O <=> D-erythro-3-Methylmalate (R03898, EC 4.2.1.35). Catalysed by 3-isopropylmalate/(R)-2-methylmalate dehydratase large subunit: HAALTHF_34310n, HAALTHF_34320n; 3-isopropylmalate/(R)-2-methylmalate dehydratase small subunit: HAALTHF_34330n, HAALTHF_34340n.
4) D-erythro-3-Methylmalate => 2-Oxobutanoate. 2-Oxobutanoate + CO2 + NADH + H+ <=> D-erythro-3-Methylmalate + NAD+ (R00994, EC 1.1.1.85). Catalysed by 3-isopropylmalate dehydrogenase: HAALTHF_34360n, HAALTHF_34370n, HAALTHF_41990n.

Further reactions
  2-Oxoglutarate <=> L-Glutamate. L-Alanine + 2-Oxoglutarate <=> Pyruvate + L-Glutamate (R00258, EC 2.6.1.2). Catalysed by alanine-synthesizing transaminase: HAALTHF_47070n.
  2-Oxoglutarate => Succinyl-CoA. 2-Oxoglutarate + CoA + NAD+ <=> Succinyl-CoA + CO2 + NADH + H+ (R08549, EC 1.2.1.105). Catalysed by 2-oxoglutarate dehydrogenase E1 component: sucA (HAALTHF_47980n); dihydrolipoyl dehydrogenase: lpdG (HAALTHF_47960n); 2-oxoglutarate dehydrogenase E2 component (dihydrolipoamide succinyltransferase): sucB (HAALTHF_47970n).
  2-Oxoadipate => Glutaryl-CoA. 2-Oxoadipate + CoA + NAD+ <=> Glutaryl-CoA + CO2 + NADH + H+ (R01933, EC 1.2.1.-). Catalysed by dihydrolipoyl dehydrogenase: lpdG; 2-oxoglutarate dehydrogenase E2 component (dihydrolipoamide succinyltransferase): sucB.
  Pyruvate => Acetyl-CoA. Pyruvate + CoA + NAD+ <=> Acetyl-CoA + CO2 + NADH + H+ (R00209, EC 1.2.1.104). Catalysed by pyruvate dehydrogenase E1 component: HAALTHF_19860n; dihydrolipoyl dehydrogenase: lpdG; pyruvate dehydrogenase E2 component (dihydrolipoyllysine-residue acetyltransferase): HAALTHF_19870n, HAALTHF_19880n.
  3-Methyl-2-oxobutanoic acid => 2-Methylpropanoyl-CoA. 3-Methyl-2-oxobutanoic acid + CoA + NAD+ <=> 2-Methylpropanoyl-CoA + CO2 + NADH + H+ (R01210, EC 1.2.1.25). Catalysed by 2-oxoisovalerate dehydrogenase E1 component subunit beta: bkdA2 (HAALTHF_36480n); dihydrolipoyl dehydrogenase: lpdG; 2-oxoisovalerate dehydrogenase E2 component (dihydrolipoyl transacylase): HAALTHF_36500n.
  2-Oxobutanoate <=> (S)-2-Aminobutanoate. (S)-2-Aminobutanoate + 2-Oxoglutarate <=> 2-Oxobutanoate + L-Glutamate (R10991, EC 2.6.1.42). Catalysed by branched-chain amino acid aminotransferase: HAALTHF_00900n.
  (S)-3-Methyl-2-oxopentanoic acid => (S)-2-Methylbutanoyl-CoA. (S)-3-Methyl-2-oxopentanoic acid + CoA + NAD+ <=> (S)-2-Methylbutanoyl-CoA + CO2 + NADH + H+ (R03171, EC 1.2.1.25). Catalysed by 2-oxoisovalerate dehydrogenase E1 component subunit beta: bkdA2; dihydrolipoyl dehydrogenase: lpdG; 2-oxoisovalerate dehydrogenase E2 component (dihydrolipoyl transacylase): HAALTHF_36500n.
  alpha-Isopropylmalate => (2R,3S)-3-Isopropylmalate. (2R,3S)-3-Isopropylmalate <=> alpha-Isopropylmalate (R10170, EC 4.2.1.33). Catalysed by 3-isopropylmalate/(R)-2-methylmalate dehydratase large subunit: HAALTHF_34310n, HAALTHF_34320n; 3-isopropylmalate/(R)-2-methylmalate dehydratase small subunit: HAALTHF_34330n, HAALTHF_34340n.
  (2R,3S)-3-Isopropylmalate => 4-Methyl-2-oxopentanoate. (2R,3S)-3-Isopropylmalate + NAD+ <=> 4-Methyl-2-oxopentanoate + CO2 + NADH + H+ (R10052, EC 1.1.1.85). Catalysed by 3-isopropylmalate dehydrogenase: HAALTHF_34360n, HAALTHF_34370n, HAALTHF_41990n.
  4-Methyl-2-oxopentanoate <=> L-Leucine. L-Leucine + 2-Oxoglutarate <=> 4-Methyl-2-oxopentanoate + L-Glutamate (R01090, EC 2.6.1.42). Catalysed by branched-chain amino acid aminotransferase: HAALTHF_00900n.
  4-Methyl-2-oxopentanoate => 3-Methylbutanoyl-CoA. 4-Methyl-2-oxopentanoate + CoA + NAD+ <=> 3-Methylbutanoyl-CoA + CO2 + NADH + H+ (R01651, EC 1.2.1.25). Catalysed by 2-oxoisovalerate dehydrogenase E1 component subunit beta: bkdA2; dihydrolipoyl dehydrogenase: lpdG; 2-oxoisovalerate dehydrogenase E2 component (dihydrolipoyl transacylase): HAALTHF_36500n.
  2-(2'-Methylthio)ethylmalic acid <=> 3-(2'-Methylthio)ethylmalic acid (R08620, EC 4.2.1.170). Catalysed by 3-isopropylmalate/(R)-2-methylmalate dehydratase large subunit: HAALTHF_34310n, HAALTHF_34320n.
  Links 2-Oxo-5-methylthiopentanoic acid and Homomethionine. 2-Oxo-5-methylthiopentanoic acid + L-Amino acid <=> Homomethionine + 2-Oxo acid (R08622, EC 2.6.1.-). Catalysed by branched-chain amino acid aminotransferase: HAALTHF_00900n.
  2-(3'-Methylthio)propylmalic acid <=> 3-(3'-Methylthio)propylmalic acid (R08624, EC 4.2.1.170). Catalysed by 3-isopropylmalate/(R)-2-methylmalate dehydratase large subunit: HAALTHF_34310n, HAALTHF_34320n.
  Links 2-Oxo-6-methylthiohexanoic acid and Dihomomethionine. 2-Oxo-6-methylthiohexanoic acid + L-Amino acid <=> Dihomomethionine + 2-Oxo acid (R08626, EC 2.6.1.-). Catalysed by branched-chain amino acid aminotransferase: HAALTHF_00900n.
  2-(4'-Methylthio)butylmalic acid <=> 3-(4'-Methylthio)butylmalic acid (R08628, EC 4.2.1.170). Catalysed by 3-isopropylmalate/(R)-2-methylmalate dehydratase large subunit: HAALTHF_34310n, HAALTHF_34320n.
  2-(5'-Methylthio)pentylmalic acid <=> 3-(5'-Methylthio)pentylmalic acid (R08634, EC 4.2.1.170). Catalysed by 3-isopropylmalate/(R)-2-methylmalate dehydratase large subunit: HAALTHF_34310n, HAALTHF_34320n.
  2-(6'-Methylthio)hexylmalic acid <=> 3-(6'-Methylthio)hexylmalic acid (R08641, EC 4.2.1.170). Catalysed by 3-isopropylmalate/(R)-2-methylmalate dehydratase large subunit: HAALTHF_34310n, HAALTHF_34320n.
  2-(7'-Methylthio)heptylmalic acid <=> 3-(7'-Methylthio)heptylmalic acid (R08645, EC 4.2.1.170). Catalysed by 3-isopropylmalate/(R)-2-methylmalate dehydratase large subunit: HAALTHF_34310n, HAALTHF_34320n.

Modules complete in this genome
  Valine/isoleucine biosynthesis, pyruvate => valine / 2-oxobutanoate => isoleucine (M00019)
  Ornithine biosynthesis, glutamate => ornithine (M00028)
  Citrate cycle, first carbon oxidation, oxaloacetate => 2-oxoglutarate (M00010)
  Citrate cycle, second carbon oxidation, 2-oxoglutarate => oxaloacetate (M00011)
  Leucine biosynthesis, 2-oxoisovalerate => 2-oxoisocaproate (M00432)
  Pyruvate oxidation, pyruvate => acetyl-CoA (M00307)

Related pathways
  Citrate cycle (TCA cycle); Arginine biosynthesis; Alanine, aspartate and glutamate metabolism; Glycine, serine and threonine metabolism; Cysteine and methionine metabolism; Valine, leucine and isoleucine biosynthesis; Lysine biosynthesis; Lysine degradation; Pyruvate metabolism; Propanoate metabolism; Methane metabolism
